Pathway: Metabolic pathways - Pectobacterium parmentieri RNS 08-42-1A (part 1 of 9)
KEGG pathway ppar01100
Organism: Pectobacterium parmentieri RNS 08-42-1A (Prokaryotes > Bacteria > Enterobacteria > Pectobacterium)
Derived from the reference map by orthology, which does not show that the pathway is active here.
Class: Pathway map

## Fatty acid biosynthesis, elongation (module M00083, complete in this genome)
Step 1: Acetyl-[acyl-carrier protein] + Malonyl-[acyl-carrier protein] <=> Acetoacetyl-[acp]. Acetyl-[acyl-carrier protein] + Malonyl-[acyl-carrier protein] <=> Acetoacetyl-[acp] + CO2 + Acyl-carrier protein (R04355, EC 2.3.1.179, 2.3.1.41). Catalysed by 3-oxoacyl-[acyl-carrier-protein] synthase I: A8F97_11470, A8F97_18550; 3-oxoacyl-[acyl-carrier-protein] synthase II: A8F97_04610, A8F97_18535.
Step 2: Acetoacetyl-[acp] <=> (3R)-3-Hydroxybutanoyl-[acyl-carrier protein]. (3R)-3-Hydroxybutanoyl-[acyl-carrier protein] + NADP+ <=> Acetoacetyl-[acp] + NADPH + H+ (R04533, EC 1.1.1.100). Catalysed by 3-oxoacyl-[acyl-carrier protein] reductase: A8F97_00100, fabG (A8F97_04600), A8F97_18540.
Step 3: (3R)-3-Hydroxybutanoyl-[acyl-carrier protein] <=> But-2-enoyl-[acyl-carrier protein]. (3R)-3-Hydroxybutanoyl-[acyl-carrier protein] <=> But-2-enoyl-[acyl-carrier protein] + H2O (R04428, EC 4.2.1.59). Catalysed by 3-hydroxyacyl-[acyl-carrier protein] dehydratase / trans-2-decenoyl-[acyl-carrier protein] isomerase: A8F97_04335; 3-hydroxyacyl-[acyl-carrier-protein] dehydratase: A8F97_01915.
Step 4: But-2-enoyl-[acyl-carrier protein] <=> Butyryl-[acp]. Butyryl-[acp] + NAD+ <=> But-2-enoyl-[acyl-carrier protein] + NADH + H+ (R04429, EC 1.3.1.9). Catalysed by enoyl-[acyl-carrier protein] reductase I: A8F97_05585. Alternatively: Butyryl-[acp] + NADP+ <=> But-2-enoyl-[acyl-carrier protein] + NADPH + H+ (R04430, EC 1.3.1.10). Catalysed by enoyl-[acyl-carrier protein] reductase I: A8F97_05585.
Step 5: Butyryl-[acp] + Malonyl-[acyl-carrier protein] <=> 3-Oxohexanoyl-[acp]. Butyryl-[acp] + Malonyl-[acyl-carrier protein] <=> 3-Oxohexanoyl-[acp] + CO2 + Acyl-carrier protein (R04952, EC 2.3.1.179, 2.3.1.41). Catalysed by 3-oxoacyl-[acyl-carrier-protein] synthase I: A8F97_11470, A8F97_18550; 3-oxoacyl-[acyl-carrier-protein] synthase II: A8F97_04610, A8F97_18535.
Step 6: 3-Oxohexanoyl-[acp] <=> (3R)-3-Hydroxyhexanoyl-[acyl-carrier protein]. (3R)-3-Hydroxyhexanoyl-[acyl-carrier protein] + NADP+ <=> 3-Oxohexanoyl-[acp] + NADPH + H+ (R04953, EC 1.1.1.100). Catalysed by 3-oxoacyl-[acyl-carrier protein] reductase: A8F97_00100, fabG, A8F97_18540.
Step 7: (3R)-3-Hydroxyhexanoyl-[acyl-carrier protein] <=> trans-Hex-2-enoyl-[acp]. (3R)-3-Hydroxyhexanoyl-[acyl-carrier protein] <=> trans-Hex-2-enoyl-[acp] + H2O (R04954, EC 4.2.1.59). Catalysed by 3-hydroxyacyl-[acyl-carrier protein] dehydratase / trans-2-decenoyl-[acyl-carrier protein] isomerase: A8F97_04335; 3-hydroxyacyl-[acyl-carrier-protein] dehydratase: A8F97_01915.
Step 8: trans-Hex-2-enoyl-[acp] <=> Hexanoyl-[acp]. Hexanoyl-[acp] + NAD+ <=> trans-Hex-2-enoyl-[acp] + NADH + H+ (R04955, EC 1.3.1.9). Catalysed by enoyl-[acyl-carrier protein] reductase I: A8F97_05585. Alternatively: Hexanoyl-[acp] + NADP+ <=> trans-Hex-2-enoyl-[acp] + NADPH + H+ (R04956, EC 1.3.1.10). Catalysed by enoyl-[acyl-carrier protein] reductase I: A8F97_05585.
Step 9: Hexanoyl-[acp] + Malonyl-[acyl-carrier protein] <=> 3-Oxooctanoyl-[acp]. Hexanoyl-[acp] + Malonyl-[acyl-carrier protein] <=> 3-Oxooctanoyl-[acp] + CO2 + Acyl-carrier protein (R04957, EC 2.3.1.179, 2.3.1.41). Catalysed by 3-oxoacyl-[acyl-carrier-protein] synthase I: A8F97_11470, A8F97_18550; 3-oxoacyl-[acyl-carrier-protein] synthase II: A8F97_04610, A8F97_18535.
Step 10: 3-Oxooctanoyl-[acp] <=> (3R)-3-Hydroxyoctanoyl-[acyl-carrier protein]. (3R)-3-Hydroxyoctanoyl-[acyl-carrier protein] + NADP+ <=> 3-Oxooctanoyl-[acp] + NADPH + H+ (R04536, EC 1.1.1.100). Catalysed by 3-oxoacyl-[acyl-carrier protein] reductase: A8F97_00100, fabG, A8F97_18540.
Step 11: (3R)-3-Hydroxyoctanoyl-[acyl-carrier protein] <=> trans-Oct-2-enoyl-[acp]. (3R)-3-Hydroxyoctanoyl-[acyl-carrier protein] <=> trans-Oct-2-enoyl-[acp] + H2O (R04537, EC 4.2.1.59). Catalysed by 3-hydroxyacyl-[acyl-carrier protein] dehydratase / trans-2-decenoyl-[acyl-carrier protein] isomerase: A8F97_04335; 3-hydroxyacyl-[acyl-carrier-protein] dehydratase: A8F97_01915.
Step 12: trans-Oct-2-enoyl-[acp] <=> Octanoyl-[acp]. Octanoyl-[acp] + NAD+ <=> trans-Oct-2-enoyl-[acp] + NADH + H+ (R04958, EC 1.3.1.9). Catalysed by enoyl-[acyl-carrier protein] reductase I: A8F97_05585. Alternatively: Octanoyl-[acp] + NADP+ <=> trans-Oct-2-enoyl-[acp] + NADPH + H+ (R04959, EC 1.3.1.10). Catalysed by enoyl-[acyl-carrier protein] reductase I: A8F97_05585.
Step 13: Octanoyl-[acp] + Malonyl-[acyl-carrier protein] <=> 3-Oxodecanoyl-[acp]. Octanoyl-[acp] + Malonyl-[acyl-carrier protein] <=> 3-Oxodecanoyl-[acp] + CO2 + Acyl-carrier protein (R04960, EC 2.3.1.179, 2.3.1.41). Catalysed by 3-oxoacyl-[acyl-carrier-protein] synthase I: A8F97_11470, A8F97_18550; 3-oxoacyl-[acyl-carrier-protein] synthase II: A8F97_04610, A8F97_18535.
Step 14: 3-Oxodecanoyl-[acp] <=> (3R)-3-Hydroxydecanoyl-[acyl-carrier protein]. (3R)-3-Hydroxydecanoyl-[acyl-carrier protein] + NADP+ <=> 3-Oxodecanoyl-[acp] + NADPH (R04534, EC 1.1.1.100). Catalysed by 3-oxoacyl-[acyl-carrier protein] reductase: A8F97_00100, fabG, A8F97_18540.
Step 15: (3R)-3-Hydroxydecanoyl-[acyl-carrier protein] <=> trans-Dec-2-enoyl-[acp]. (3R)-3-Hydroxydecanoyl-[acyl-carrier protein] <=> trans-Dec-2-enoyl-[acp] + H2O (R04535, EC 4.2.1.59). Catalysed by 3-hydroxyacyl-[acyl-carrier protein] dehydratase / trans-2-decenoyl-[acyl-carrier protein] isomerase: A8F97_04335; 3-hydroxyacyl-[acyl-carrier-protein] dehydratase: A8F97_01915.
Step 16: trans-Dec-2-enoyl-[acp] <=> Decanoyl-[acp]. Decanoyl-[acp] + NAD+ <=> trans-Dec-2-enoyl-[acp] + NADH + H+ (R04961, EC 1.3.1.9). Catalysed by enoyl-[acyl-carrier protein] reductase I: A8F97_05585. Alternatively: Decanoyl-[acp] + NADP+ <=> trans-Dec-2-enoyl-[acp] + NADPH + H+ (R04962, EC 1.3.1.10). Catalysed by enoyl-[acyl-carrier protein] reductase I: A8F97_05585.
Step 17: Decanoyl-[acp] + Malonyl-[acyl-carrier protein] <=> 3-Oxododecanoyl-[acp]. Decanoyl-[acp] + Malonyl-[acyl-carrier protein] <=> 3-Oxododecanoyl-[acp] + CO2 + Acyl-carrier protein (R04963, EC 2.3.1.179, 2.3.1.41). Catalysed by 3-oxoacyl-[acyl-carrier-protein] synthase I: A8F97_11470, A8F97_18550; 3-oxoacyl-[acyl-carrier-protein] synthase II: A8F97_04610, A8F97_18535.
Step 18: 3-Oxododecanoyl-[acp] <=> (3R)-3-Hydroxydodecanoyl-[acyl-carrier protein]. (3R)-3-Hydroxydodecanoyl-[acyl-carrier protein] + NADP+ <=> 3-Oxododecanoyl-[acp] + NADPH + H+ (R04964, EC 1.1.1.100). Catalysed by 3-oxoacyl-[acyl-carrier protein] reductase: A8F97_00100, fabG, A8F97_18540.
Step 19: (3R)-3-Hydroxydodecanoyl-[acyl-carrier protein] <=> trans-Dodec-2-enoyl-[acp]. (3R)-3-Hydroxydodecanoyl-[acyl-carrier protein] <=> trans-Dodec-2-enoyl-[acp] + H2O (R04965, EC 4.2.1.59). Catalysed by 3-hydroxyacyl-[acyl-carrier protein] dehydratase / trans-2-decenoyl-[acyl-carrier protein] isomerase: A8F97_04335; 3-hydroxyacyl-[acyl-carrier-protein] dehydratase: A8F97_01915.
Step 20: trans-Dodec-2-enoyl-[acp] <=> Dodecanoyl-[acyl-carrier protein]. Dodecanoyl-[acyl-carrier protein] + NAD+ <=> trans-Dodec-2-enoyl-[acp] + NADH + H+ (R04724, EC 1.3.1.9). Catalysed by enoyl-[acyl-carrier protein] reductase I: A8F97_05585. Alternatively: Dodecanoyl-[acyl-carrier protein] + NADP+ <=> trans-Dodec-2-enoyl-[acp] + NADPH + H+ (R04725, EC 1.3.1.10). Catalysed by enoyl-[acyl-carrier protein] reductase I: A8F97_05585.
Step 21: Dodecanoyl-[acyl-carrier protein] + Malonyl-[acyl-carrier protein] <=> 3-Oxotetradecanoyl-[acp]. Dodecanoyl-[acyl-carrier protein] + Malonyl-[acyl-carrier protein] <=> 3-Oxotetradecanoyl-[acp] + CO2 + Acyl-carrier protein (R04726, EC 2.3.1.179, 2.3.1.41). Catalysed by 3-oxoacyl-[acyl-carrier-protein] synthase I: A8F97_11470, A8F97_18550; 3-oxoacyl-[acyl-carrier-protein] synthase II: A8F97_04610, A8F97_18535.
Step 22: 3-Oxotetradecanoyl-[acp] <=> (3R)-3-Hydroxytetradecanoyl-[acyl-carrier protein]. (3R)-3-Hydroxytetradecanoyl-[acyl-carrier protein] + NADP+ <=> 3-Oxotetradecanoyl-[acp] + NADPH + H+ (R04566, EC 1.1.1.100). Catalysed by 3-oxoacyl-[acyl-carrier protein] reductase: A8F97_00100, fabG, A8F97_18540.
Step 23: (3R)-3-Hydroxytetradecanoyl-[acyl-carrier protein] <=> trans-Tetradec-2-enoyl-[acp]. (3R)-3-Hydroxytetradecanoyl-[acyl-carrier protein] <=> trans-Tetradec-2-enoyl-[acp] + H2O (R04568, EC 4.2.1.59). Catalysed by 3-hydroxyacyl-[acyl-carrier protein] dehydratase / trans-2-decenoyl-[acyl-carrier protein] isomerase: A8F97_04335; 3-hydroxyacyl-[acyl-carrier-protein] dehydratase: A8F97_01915.
Step 24: trans-Tetradec-2-enoyl-[acp] <=> Tetradecanoyl-[acp]. Tetradecanoyl-[acp] + NAD+ <=> trans-Tetradec-2-enoyl-[acp] + NADH + H+ (R04966, EC 1.3.1.9). Catalysed by enoyl-[acyl-carrier protein] reductase I: A8F97_05585. Alternatively: Tetradecanoyl-[acp] + NADP+ <=> trans-Tetradec-2-enoyl-[acp] + NADPH + H+ (R04967, EC 1.3.1.10). Catalysed by enoyl-[acyl-carrier protein] reductase I: A8F97_05585.
Step 25: Tetradecanoyl-[acp] + Malonyl-[acyl-carrier protein] <=> 3-Oxohexadecanoyl-[acp]. Tetradecanoyl-[acp] + Malonyl-[acyl-carrier protein] <=> 3-Oxohexadecanoyl-[acp] + CO2 + Acyl-carrier protein (R04968, EC 2.3.1.179, 2.3.1.41). Catalysed by 3-oxoacyl-[acyl-carrier-protein] synthase I: A8F97_11470, A8F97_18550; 3-oxoacyl-[acyl-carrier-protein] synthase II: A8F97_04610, A8F97_18535.
Step 26: 3-Oxohexadecanoyl-[acp] <=> (3R)-3-Hydroxypalmitoyl-[acyl-carrier protein]. (3R)-3-Hydroxypalmitoyl-[acyl-carrier protein] + NADP+ <=> 3-Oxohexadecanoyl-[acp] + NADPH + H+ (R04543, EC 1.1.1.100). Catalysed by 3-oxoacyl-[acyl-carrier protein] reductase: A8F97_00100, fabG, A8F97_18540.
Step 27: (3R)-3-Hydroxypalmitoyl-[acyl-carrier protein] <=> trans-Hexadec-2-enoyl-[acp]. (3R)-3-Hydroxypalmitoyl-[acyl-carrier protein] <=> trans-Hexadec-2-enoyl-[acp] + H2O (R04544, EC 4.2.1.59). Catalysed by 3-hydroxyacyl-[acyl-carrier protein] dehydratase / trans-2-decenoyl-[acyl-carrier protein] isomerase: A8F97_04335; 3-hydroxyacyl-[acyl-carrier-protein] dehydratase: A8F97_01915.
Step 28: trans-Hexadec-2-enoyl-[acp] <=> Hexadecanoyl-[acp]. Hexadecanoyl-[acp] + NAD+ <=> trans-Hexadec-2-enoyl-[acp] + NADH + H+ (R04969, EC 1.3.1.9). Catalysed by enoyl-[acyl-carrier protein] reductase I: A8F97_05585. Alternatively: Hexadecanoyl-[acp] + NADP+ <=> trans-Hexadec-2-enoyl-[acp] + NADPH + H+ (R04970, EC 1.3.1.10). Catalysed by enoyl-[acyl-carrier protein] reductase I: A8F97_05585.

## beta-Oxidation (module M00087, complete in this genome)
Step 1: Palmitoyl-CoA <=> trans-Hexadec-2-enoyl-CoA. Palmitoyl-CoA + FAD <=> trans-Hexadec-2-enoyl-CoA + FADH2 (R01279, EC 1.3.99.-). Catalysed by acyl-CoA dehydrogenase: fadE (A8F97_01420).
Step 2: trans-Hexadec-2-enoyl-CoA <=> (S)-3-Hydroxyhexadecanoyl-CoA. (S)-3-Hydroxyhexadecanoyl-CoA <=> trans-Hexadec-2-enoyl-CoA + H2O (R04738, EC 4.2.1.17). Catalysed by 3-hydroxyacyl-CoA dehydrogenase / enoyl-CoA hydratase / 3-hydroxybutyryl-CoA epimerase: A8F97_11545; 3-hydroxyacyl-CoA dehydrogenase / enoyl-CoA hydratase / 3-hydroxybutyryl-CoA epimerase / enoyl-CoA isomerase: A8F97_20280.
Step 3: (S)-3-Hydroxyhexadecanoyl-CoA <=> 3-Oxopalmitoyl-CoA. (S)-3-Hydroxyhexadecanoyl-CoA + NAD+ <=> 3-Oxopalmitoyl-CoA + NADH + H+ (R04737, EC 1.1.1.35). Catalysed by 3-hydroxyacyl-CoA dehydrogenase / enoyl-CoA hydratase / 3-hydroxybutyryl-CoA epimerase: A8F97_11545; 3-hydroxyacyl-CoA dehydrogenase / enoyl-CoA hydratase / 3-hydroxybutyryl-CoA epimerase / enoyl-CoA isomerase: A8F97_20280.
Step 4: 3-Oxopalmitoyl-CoA <=> Tetradecanoyl-CoA + Acetyl-CoA. Tetradecanoyl-CoA + Acetyl-CoA <=> CoA + 3-Oxopalmitoyl-CoA (R03991, EC 2.3.1.16). Catalysed by acetyl-CoA acyltransferase: A8F97_11550, fadA (A8F97_20275).
Step 5: Tetradecanoyl-CoA <=> trans-Tetradec-2-enoyl-CoA. Tetradecanoyl-CoA + FAD <=> trans-Tetradec-2-enoyl-CoA + FADH2 (R03990, EC 1.3.99.-). Catalysed by acyl-CoA dehydrogenase: fadE.
Step 6: trans-Tetradec-2-enoyl-CoA <=> (S)-3-Hydroxytetradecanoyl-CoA. (S)-3-Hydroxytetradecanoyl-CoA <=> trans-Tetradec-2-enoyl-CoA + H2O (R04740, EC 4.2.1.17). Catalysed by 3-hydroxyacyl-CoA dehydrogenase / enoyl-CoA hydratase / 3-hydroxybutyryl-CoA epimerase: A8F97_11545; 3-hydroxyacyl-CoA dehydrogenase / enoyl-CoA hydratase / 3-hydroxybutyryl-CoA epimerase / enoyl-CoA isomerase: A8F97_20280.
Step 7: (S)-3-Hydroxytetradecanoyl-CoA <=> 3-Oxotetradecanoyl-CoA. (S)-3-Hydroxytetradecanoyl-CoA + NAD+ <=> 3-Oxotetradecanoyl-CoA + NADH (R04739, EC 1.1.1.35). Catalysed by 3-hydroxyacyl-CoA dehydrogenase / enoyl-CoA hydratase / 3-hydroxybutyryl-CoA epimerase: A8F97_11545; 3-hydroxyacyl-CoA dehydrogenase / enoyl-CoA hydratase / 3-hydroxybutyryl-CoA epimerase / enoyl-CoA isomerase: A8F97_20280.
Step 8: 3-Oxotetradecanoyl-CoA <=> Lauroyl-CoA + Acetyl-CoA. Lauroyl-CoA + Acetyl-CoA <=> CoA + 3-Oxotetradecanoyl-CoA (R03858, EC 2.3.1.16). Catalysed by acetyl-CoA acyltransferase: A8F97_11550, fadA.
Step 9: Lauroyl-CoA <=> 2-trans-Dodecenoyl-CoA. Lauroyl-CoA + FAD <=> 2-trans-Dodecenoyl-CoA + FADH2 (R03857, EC 1.3.99.-). Catalysed by acyl-CoA dehydrogenase: fadE.
Step 10: 2-trans-Dodecenoyl-CoA <=> (S)-3-Hydroxydodecanoyl-CoA. (S)-3-Hydroxydodecanoyl-CoA <=> 2-trans-Dodecenoyl-CoA + H2O (R04170, EC 4.2.1.17). Catalysed by 3-hydroxyacyl-CoA dehydrogenase / enoyl-CoA hydratase / 3-hydroxybutyryl-CoA epimerase: A8F97_11545; 3-hydroxyacyl-CoA dehydrogenase / enoyl-CoA hydratase / 3-hydroxybutyryl-CoA epimerase / enoyl-CoA isomerase: A8F97_20280.
Step 11: (S)-3-Hydroxydodecanoyl-CoA <=> 3-Oxododecanoyl-CoA. (S)-3-Hydroxydodecanoyl-CoA + NAD+ <=> 3-Oxododecanoyl-CoA + NADH + H+ (R04741, EC 1.1.1.35). Catalysed by 3-hydroxyacyl-CoA dehydrogenase / enoyl-CoA hydratase / 3-hydroxybutyryl-CoA epimerase: A8F97_11545; 3-hydroxyacyl-CoA dehydrogenase / enoyl-CoA hydratase / 3-hydroxybutyryl-CoA epimerase / enoyl-CoA isomerase: A8F97_20280.
Step 12: 3-Oxododecanoyl-CoA <=> Decanoyl-CoA + Acetyl-CoA. Decanoyl-CoA + Acetyl-CoA <=> CoA + 3-Oxododecanoyl-CoA (R04742, EC 2.3.1.16). Catalysed by acetyl-CoA acyltransferase: A8F97_11550, fadA.
Step 13: Decanoyl-CoA <=> trans-Dec-2-enoyl-CoA. Decanoyl-CoA + FAD <=> trans-Dec-2-enoyl-CoA + FADH2 (R04754, EC 1.3.99.-). Catalysed by acyl-CoA dehydrogenase: fadE.
Step 14: trans-Dec-2-enoyl-CoA <=> (S)-Hydroxydecanoyl-CoA. (S)-Hydroxydecanoyl-CoA <=> trans-Dec-2-enoyl-CoA + H2O (R04744, EC 4.2.1.17). Catalysed by 3-hydroxyacyl-CoA dehydrogenase / enoyl-CoA hydratase / 3-hydroxybutyryl-CoA epimerase: A8F97_11545; 3-hydroxyacyl-CoA dehydrogenase / enoyl-CoA hydratase / 3-hydroxybutyryl-CoA epimerase / enoyl-CoA isomerase: A8F97_20280.
Step 15: (S)-Hydroxydecanoyl-CoA <=> 3-Oxodecanoyl-CoA. Reaction R04743. No gene is listed for this step.
Step 16: 3-Oxodecanoyl-CoA <=> Octanoyl-CoA + Acetyl-CoA. Octanoyl-CoA + Acetyl-CoA <=> CoA + 3-Oxodecanoyl-CoA (R03778, EC 2.3.1.16). Catalysed by acetyl-CoA acyltransferase: A8F97_11550, fadA.
Step 17: Octanoyl-CoA <=> trans-Oct-2-enoyl-CoA. Octanoyl-CoA + FAD <=> trans-Oct-2-enoyl-CoA + FADH2 (R03777, EC 1.3.99.-). Catalysed by acyl-CoA dehydrogenase: fadE.
Step 18: trans-Oct-2-enoyl-CoA <=> (S)-3-Hydroxyoctanoyl-CoA. (S)-3-Hydroxyoctanoyl-CoA <=> trans-Oct-2-enoyl-CoA + H2O (R04746, EC 4.2.1.17). Catalysed by 3-hydroxyacyl-CoA dehydrogenase / enoyl-CoA hydratase / 3-hydroxybutyryl-CoA epimerase: A8F97_11545; 3-hydroxyacyl-CoA dehydrogenase / enoyl-CoA hydratase / 3-hydroxybutyryl-CoA epimerase / enoyl-CoA isomerase: A8F97_20280.
Step 19: (S)-3-Hydroxyoctanoyl-CoA <=> 3-Oxooctanoyl-CoA. (S)-3-Hydroxyoctanoyl-CoA + NAD+ <=> 3-Oxooctanoyl-CoA + NADH + H+ (R04745, EC 1.1.1.35). Catalysed by 3-hydroxyacyl-CoA dehydrogenase / enoyl-CoA hydratase / 3-hydroxybutyryl-CoA epimerase: A8F97_11545; 3-hydroxyacyl-CoA dehydrogenase / enoyl-CoA hydratase / 3-hydroxybutyryl-CoA epimerase / enoyl-CoA isomerase: A8F97_20280.
Step 20: 3-Oxooctanoyl-CoA <=> Hexanoyl-CoA + Acetyl-CoA. Hexanoyl-CoA + Acetyl-CoA <=> CoA + 3-Oxooctanoyl-CoA (R04747, EC 2.3.1.16). Catalysed by acetyl-CoA acyltransferase: A8F97_11550, fadA.
Step 21: Hexanoyl-CoA <=> trans-Hex-2-enoyl-CoA. Hexanoyl-CoA + FAD <=> trans-Hex-2-enoyl-CoA + FADH2 (R04751, EC 1.3.99.-). Catalysed by acyl-CoA dehydrogenase: fadE.
Step 22: trans-Hex-2-enoyl-CoA <=> (S)-Hydroxyhexanoyl-CoA. (S)-Hydroxyhexanoyl-CoA <=> trans-Hex-2-enoyl-CoA + H2O (R04749, EC 4.2.1.17). Catalysed by 3-hydroxyacyl-CoA dehydrogenase / enoyl-CoA hydratase / 3-hydroxybutyryl-CoA epimerase: A8F97_11545; 3-hydroxyacyl-CoA dehydrogenase / enoyl-CoA hydratase / 3-hydroxybutyryl-CoA epimerase / enoyl-CoA isomerase: A8F97_20280.
Step 23: (S)-Hydroxyhexanoyl-CoA <=> 3-Oxohexanoyl-CoA. (S)-Hydroxyhexanoyl-CoA + NAD+ <=> 3-Oxohexanoyl-CoA + NADH + H+ (R04748, EC 1.1.1.35). Catalysed by 3-hydroxyacyl-CoA dehydrogenase / enoyl-CoA hydratase / 3-hydroxybutyryl-CoA epimerase: A8F97_11545; 3-hydroxyacyl-CoA dehydrogenase / enoyl-CoA hydratase / 3-hydroxybutyryl-CoA epimerase / enoyl-CoA isomerase: A8F97_20280.
Step 24: 3-Oxohexanoyl-CoA <=> Butanoyl-CoA + Acetyl-CoA. Acetyl-CoA + Butanoyl-CoA <=> CoA + 3-Oxohexanoyl-CoA (R01177, EC 2.3.1.16, 2.3.1.9). Catalysed by acetyl-CoA C-acetyltransferase: A8F97_02795; acetyl-CoA acyltransferase: A8F97_11550, fadA.
Step 25: Butanoyl-CoA <=> Crotonoyl-CoA. Butanoyl-CoA + FAD <=> FADH2 + Crotonoyl-CoA (R01175, EC 1.3.99.-). Catalysed by acyl-CoA dehydrogenase: fadE.
Step 26: Crotonoyl-CoA <=> (S)-3-Hydroxybutanoyl-CoA. (S)-3-Hydroxybutanoyl-CoA <=> Crotonoyl-CoA + H2O (R03026, EC 4.2.1.17). Catalysed by 3-hydroxyacyl-CoA dehydrogenase / enoyl-CoA hydratase / 3-hydroxybutyryl-CoA epimerase: A8F97_11545; 3-hydroxyacyl-CoA dehydrogenase / enoyl-CoA hydratase / 3-hydroxybutyryl-CoA epimerase / enoyl-CoA isomerase: A8F97_20280.
Step 27: (S)-3-Hydroxybutanoyl-CoA <=> Acetoacetyl-CoA. (S)-3-Hydroxybutanoyl-CoA + NAD+ <=> Acetoacetyl-CoA + NADH + H+ (R01975, EC 1.1.1.35). Catalysed by 3-hydroxyacyl-CoA dehydrogenase / enoyl-CoA hydratase / 3-hydroxybutyryl-CoA epimerase: A8F97_11545; 3-hydroxyacyl-CoA dehydrogenase / enoyl-CoA hydratase / 3-hydroxybutyryl-CoA epimerase / enoyl-CoA isomerase: A8F97_20280.
Step 28: Acetoacetyl-CoA <=> Acetyl-CoA. 2 Acetyl-CoA <=> CoA + Acetoacetyl-CoA (R00238, EC 2.3.1.16, 2.3.1.9). Catalysed by acetyl-CoA C-acetyltransferase: A8F97_02795; acetyl-CoA acyltransferase: A8F97_11550, fadA.

## Tetrahydrofolate biosynthesis, GTP => THF (module M00126, complete in this genome)
Step 1: GTP <=> Formamidopyrimidine nucleoside triphosphate. GTP + H2O <=> Formamidopyrimidine nucleoside triphosphate (R00428, EC 3.5.4.16). Catalysed by GTP cyclohydrolase IA: A8F97_09135.
Step 2: Formamidopyrimidine nucleoside triphosphate <=> 2,5-Diaminopyrimidine nucleoside triphosphate. Formamidopyrimidine nucleoside triphosphate + H2O <=> 2,5-Diaminopyrimidine nucleoside triphosphate + Formate (R05046, EC 3.5.4.16). Catalysed by GTP cyclohydrolase IA: A8F97_09135.
Step 3: 2,5-Diaminopyrimidine nucleoside triphosphate <=> 2,5-Diamino-6-(5'-triphosphoryl-3',4'-trihydroxy-2'-oxopentyl)-amino-4-oxopyrimidine (R05048, EC 3.5.4.16). Catalysed by GTP cyclohydrolase IA: A8F97_09135.
Step 4: 2,5-Diamino-6-(5'-triphosphoryl-3',4'-trihydroxy-2'-oxopentyl)-amino-4-oxopyrimidine <=> 7,8-Dihydroneopterin 3'-triphosphate. 7,8-Dihydroneopterin 3'-triphosphate + H2O <=> 2,5-Diamino-6-(5'-triphosphoryl-3',4'-trihydroxy-2'-oxopentyl)-amino-4-oxopyrimidine (R04639, EC 3.5.4.16). Catalysed by GTP cyclohydrolase IA: A8F97_09135.
Step 5: 7,8-Dihydroneopterin 3'-triphosphate <=> Dihydroneopterin phosphate. 7,8-Dihydroneopterin 3'-triphosphate + H2O <=> Dihydroneopterin phosphate + Diphosphate (R04638, EC 3.6.1.67). Catalysed by dihydroneopterin triphosphate diphosphatase: A8F97_08365.
Step 6: Dihydroneopterin phosphate <=> 7,8-Dihydroneopterin. Reaction R04621. No gene is listed for this step.
  Alternative to steps 5-6: 7,8-Dihydroneopterin 3'-triphosphate <=> 7,8-Dihydroneopterin. 7,8-Dihydroneopterin 3'-triphosphate + 3 H2O <=> 7,8-Dihydroneopterin + 3 Orthophosphate (R04620, EC 3.1.3.1). Catalysed by alkaline phosphatase: A8F97_20915.
Step 7: 7,8-Dihydroneopterin <=> 6-(Hydroxymethyl)-7,8-dihydropterin. 7,8-Dihydroneopterin <=> Glycolaldehyde + 6-(Hydroxymethyl)-7,8-dihydropterin (R03504, EC 4.1.2.25). Catalysed by 7,8-dihydroneopterin aldolase/epimerase/oxygenase: A8F97_00785.
Step 8: 6-(Hydroxymethyl)-7,8-dihydropterin <=> 6-Hydroxymethyl-7,8-dihydropterin diphosphate. ATP + 6-(Hydroxymethyl)-7,8-dihydropterin <=> AMP + 6-Hydroxymethyl-7,8-dihydropterin diphosphate (R03503, EC 2.7.6.3). Catalysed by 2-amino-4-hydroxy-6-hydroxymethyldihydropteridine diphosphokinase: A8F97_13090.
Step 9: From the product of step 7: 6-(Hydroxymethyl)-7,8-dihydropterin <=> Dihydropteroate. 6-(Hydroxymethyl)-7,8-dihydropterin + 4-Aminobenzoate <=> Dihydropteroate + H2O (R03066, EC 2.5.1.15). Catalysed by dihydropteroate synthase: A8F97_14950.
Step 10: From the product of step 8: 6-Hydroxymethyl-7,8-dihydropterin diphosphate <=> Dihydropteroate. 6-Hydroxymethyl-7,8-dihydropterin diphosphate + 4-Aminobenzoate <=> Diphosphate + Dihydropteroate (R03067, EC 2.5.1.15). Catalysed by dihydropteroate synthase: A8F97_14950.
Step 11: Dihydropteroate <=> Dihydrofolate. ATP + Dihydropteroate + L-Glutamate <=> ADP + Orthophosphate + Dihydrofolate (R02237, EC 6.3.2.12, 6.3.2.17). Catalysed by dihydrofolate synthase / folylpolyglutamate synthase: A8F97_11420.
Step 12: Dihydrofolate <=> Tetrahydrofolate. Tetrahydrofolate + NAD+ <=> Dihydrofolate + NADH + H+ (R00936, EC 1.5.1.3). Catalysed by dihydrofolate reductase: folA (A8F97_22305); dihydromonapterin reductase / dihydrofolate reductase: A8F97_05775. Alternatively: Tetrahydrofolate + NADP+ <=> Dihydrofolate + NADPH + H+ (R00939, EC 1.5.1.3). Catalysed by dihydrofolate reductase: folA; dihydromonapterin reductase / dihydrofolate reductase: A8F97_05775.

## Citrate cycle (TCA cycle, Krebs cycle) (module M00009, complete in this genome)
Step 1: Acetyl-CoA + Oxaloacetate <=> Citrate. Citrate + CoA <=> Acetyl-CoA + H2O + Oxaloacetate (R00351, EC 2.3.3.1). Catalysed by citrate synthase: A8F97_03155, A8F97_21060.
Step 2: Citrate <=> Isocitrate. Citrate <=> cis-Aconitate + H2O (R01325, EC 4.2.1.3). Catalysed by aconitate hydratase: A8F97_05400; aconitate hydratase 2 / 2-methylisocitrate dehydratase: A8F97_22800. Then: Isocitrate <=> cis-Aconitate + H2O (R01900, EC 4.2.1.3). Catalysed by aconitate hydratase: A8F97_05400; aconitate hydratase 2 / 2-methylisocitrate dehydratase: A8F97_22800. Alternatively: Citrate <=> Isocitrate (R01324, EC 4.2.1.3). Catalysed by aconitate hydratase: A8F97_05400; aconitate hydratase 2 / 2-methylisocitrate dehydratase: A8F97_22800.
Step 3: Isocitrate <=> 2-Oxoglutarate. Isocitrate + NADP+ <=> Oxalosuccinate + NADPH + H+ (R01899, EC 1.1.1.42). Catalysed by isocitrate dehydrogenase: A8F97_08090. Then: Oxalosuccinate <=> 2-Oxoglutarate + CO2 (R00268, EC 1.1.1.42). Catalysed by isocitrate dehydrogenase: A8F97_08090. Alternatively: Isocitrate + NADP+ <=> 2-Oxoglutarate + CO2 + NADPH + H+ (R00267, EC 1.1.1.42). Catalysed by isocitrate dehydrogenase: A8F97_08090.
Step 4: 2-Oxoglutarate + Enzyme N6-(lipoyl)lysine => [Dihydrolipoyllysine-residue succinyltransferase] S-succinyldihydrolipoyllysine. 2-Oxoglutarate + Thiamin diphosphate <=> 3-Carboxy-1-hydroxypropyl-ThPP + CO2 (R00621, EC 1.2.4.2). Catalysed by 2-oxoglutarate dehydrogenase E1 component: A8F97_03180. Then: 3-Carboxy-1-hydroxypropyl-ThPP + Enzyme N6-(lipoyl)lysine <=> [Dihydrolipoyllysine-residue succinyltransferase] S-succinyldihydrolipoyllysine + Thiamin diphosphate (R03316, EC 1.2.4.2). Catalysed by 2-oxoglutarate dehydrogenase E1 component: A8F97_03180. Alternatively: 2-Oxoglutarate + Enzyme N6-(lipoyl)lysine <=> [Dihydrolipoyllysine-residue succinyltransferase] S-succinyldihydrolipoyllysine + CO2 (R01700, EC 1.2.4.2). Catalysed by 2-oxoglutarate dehydrogenase E1 component: A8F97_03180.
Step 5: [Dihydrolipoyllysine-residue succinyltransferase] S-succinyldihydrolipoyllysine => Succinyl-CoA + Enzyme N6-(dihydrolipoyl)lysine. Succinyl-CoA + Enzyme N6-(dihydrolipoyl)lysine <=> CoA + [Dihydrolipoyllysine-residue succinyltransferase] S-succinyldihydrolipoyllysine (R02570, EC 2.3.1.61). Catalysed by 2-oxoglutarate dehydrogenase E2 component (dihydrolipoamide succinyltransferase): A8F97_03185.
Step 6: Enzyme N6-(dihydrolipoyl)lysine <=> Enzyme N6-(lipoyl)lysine. Enzyme N6-(dihydrolipoyl)lysine + NAD+ <=> Enzyme N6-(lipoyl)lysine + NADH + H+ (R07618, EC 1.8.1.4). Catalysed by dihydrolipoyl dehydrogenase: A8F97_22735.
Step 7: Succinyl-CoA <=> Succinate. ATP + Succinate + CoA <=> ADP + Orthophosphate + Succinyl-CoA (R00405, EC 6.2.1.5). Catalysed by succinyl-CoA synthetase alpha subunit: A8F97_03195; succinyl-CoA synthetase beta subunit: A8F97_03190.
Step 8: Succinate <=> Fumarate. Quinone + Succinate <=> Hydroquinone + Fumarate (R02164, EC 1.3.5.1). Catalysed by succinate dehydrogenase flavoprotein subunit: A8F97_03170; succinate dehydrogenase iron-sulfur subunit: A8F97_03175; succinate dehydrogenase cytochrome b subunit: A8F97_03160; succinate dehydrogenase membrane anchor subunit: A8F97_03165; succinate dehydrogenase flavoprotein subunit: A8F97_21820; succinate dehydrogenase iron-sulfur subunit: A8F97_21815; succinate dehydrogenase subunit C: A8F97_21810; succinate dehydrogenase subunit D: A8F97_21805.
Step 9: Fumarate <=> (S)-Malate. (S)-Malate <=> Fumarate + H2O (R01082, EC 4.2.1.2). Catalysed by fumarate hydratase, class I: A8F97_13820; fumarate hydratase, class II: A8F97_06925.
Step 10: (S)-Malate <=> Oxaloacetate. (S)-Malate + NAD+ <=> Oxaloacetate + NADH + H+ (R00342, EC 1.1.1.37). Catalysed by malate dehydrogenase: A8F97_15020. Alternatively: (S)-Malate + Quinone <=> Oxaloacetate + Hydroquinone (R00361, EC 1.1.5.4). Catalysed by malate dehydrogenase (quinone): A8F97_11575.

## De novo purine biosynthesis, PRPP + glutamine => IMP (module M00048, complete in this genome)
Step 1: 5-Phospho-alpha-D-ribose 1-diphosphate + L-Glutamine <=> 5-Phosphoribosylamine. 5-Phosphoribosylamine + Diphosphate + L-Glutamate <=> L-Glutamine + 5-Phospho-alpha-D-ribose 1-diphosphate + H2O (R01072, EC 2.4.2.14). Catalysed by amidophosphoribosyltransferase: A8F97_11405.
Step 2: 5-Phosphoribosylamine <=> 5'-Phosphoribosylglycinamide. ATP + 5-Phosphoribosylamine + Glycine <=> ADP + Orthophosphate + 5'-Phosphoribosylglycinamide (R04144, EC 6.3.4.13). Catalysed by phosphoribosylamine---glycine ligase: A8F97_17235.
Step 3: 5'-Phosphoribosylglycinamide <=> 5'-Phosphoribosyl-N-formylglycinamide. 10-Formyltetrahydrofolate + 5'-Phosphoribosylglycinamide <=> Tetrahydrofolate + 5'-Phosphoribosyl-N-formylglycinamide (R04325, EC 2.1.2.2). Catalysed by phosphoribosylglycinamide formyltransferase 1: A8F97_02710. Alternatively: Formate + ATP + 5'-Phosphoribosylglycinamide <=> ADP + Orthophosphate + 5'-Phosphoribosyl-N-formylglycinamide (R06974, EC 6.3.1.21). Catalysed by phosphoribosylglycinamide formyltransferase 2: A8F97_08275.
Step 4: 5'-Phosphoribosyl-N-formylglycinamide <=> 2-(Formamido)-N1-(5'-phosphoribosyl)acetamidine. ATP + 5'-Phosphoribosyl-N-formylglycinamide + L-Glutamine + H2O <=> ADP + Orthophosphate + 2-(Formamido)-N1-(5'-phosphoribosyl)acetamidine + L-Glutamate (R04463, EC 6.3.5.3). Catalysed by phosphoribosylformylglycinamidine synthase: A8F97_12740.
Step 5: 2-(Formamido)-N1-(5'-phosphoribosyl)acetamidine <=> Aminoimidazole ribotide. ATP + 2-(Formamido)-N1-(5'-phosphoribosyl)acetamidine <=> ADP + Orthophosphate + Aminoimidazole ribotide (R04208, EC 6.3.3.1). Catalysed by phosphoribosylformylglycinamidine cyclo-ligase: A8F97_02715.
Step 6: Aminoimidazole ribotide <=> 5-Carboxyamino-1-(5-phospho-D-ribosyl)imidazole. ATP + Aminoimidazole ribotide + HCO3- <=> ADP + Orthophosphate + 5-Carboxyamino-1-(5-phospho-D-ribosyl)imidazole (R07404, EC 6.3.4.18). Catalysed by 5-(carboxyamino)imidazole ribonucleotide synthase: A8F97_12175.
Step 7: 5-Carboxyamino-1-(5-phospho-D-ribosyl)imidazole <=> 1-(5-Phospho-D-ribosyl)-5-amino-4-imidazolecarboxylate (R07405, EC 5.4.99.18). Catalysed by 5-(carboxyamino)imidazole ribonucleotide mutase: A8F97_12170.
Step 8: 1-(5-Phospho-D-ribosyl)-5-amino-4-imidazolecarboxylate <=> 1-(5'-Phosphoribosyl)-5-amino-4-(N-succinocarboxamide)-imidazole. ATP + 1-(5-Phospho-D-ribosyl)-5-amino-4-imidazolecarboxylate + L-Aspartate <=> ADP + Orthophosphate + 1-(5'-Phosphoribosyl)-5-amino-4-(N-succinocarboxamide)-imidazole (R04591, EC 6.3.2.6). Catalysed by phosphoribosylaminoimidazole-succinocarboxamide synthase: A8F97_02765.
Step 9: 1-(5'-Phosphoribosyl)-5-amino-4-(N-succinocarboxamide)-imidazole <=> 1-(5'-Phosphoribosyl)-5-amino-4-imidazolecarboxamide. 1-(5'-Phosphoribosyl)-5-amino-4-(N-succinocarboxamide)-imidazole <=> Fumarate + 1-(5'-Phosphoribosyl)-5-amino-4-imidazolecarboxamide (R04559, EC 4.3.2.2). Catalysed by adenylosuccinate lyase: A8F97_08115, A8F97_20565.
